Ubiquinone and other terpenoid-quinone biosynthesis in Leuconostoc gelidum JB7
Subsystem of AGORA 1.03 Leuconostoc gelidum JB7, a genome-scale metabolic model of Leuconostoc gelidum JB7. It holds 14 reactions and 9 genes.

reaction | equation | compartment | EC | gene rule | PMID
AMMQLT8: S-adenosylmethione:2-demthylmenaquinole methyltransferase (menaquinone 8) | 2-Demethylmenaquinol 8 + S-Adenosyl-L-methionine → S-Adenosyl-L-homocysteine + H+ + Menaquinol 8 | cytosol | 2.1.1.163 | 1229756.3.peg.1786 | -
ICHORS: isochorismate synthase | chorismate ⇌ Isochorismate | cytosol | 5.4.4.2 | 1229756.3.peg.905 | -
SEPHCHS: 2-succinyl-5-enolpyruvyl-6-hydroxy-3-cyclohexene-1-carboxylic-acid synthase | 2-Oxoglutarate + H+ + Isochorismate → 2-Succinyl-5-enolpyruvyl-6-hydroxy-3-cyclohexene-1-carboxylate + CO2 | cytosol | - | 1229756.3.peg.906 | -
SHCHCS3: 2-succinyl-6-hydroxy-2,4-cyclohexadiene-1-carboxylate synthase | 2-Succinyl-5-enolpyruvyl-6-hydroxy-3-cyclohexene-1-carboxylate → 2-Succinyl-6-hydroxy-2,4-cyclohexadiene-1-carboxylate + pyruvate | cytosol | 4.2.99.20 | 1229756.3.peg.907 | -
SUCBZS: O-succinylbenzoate-CoA synthase | 2-Succinyl-6-hydroxy-2,4-cyclohexadiene-1-carboxylate → H2O + o-Succinylbenzoate | cytosol | 4.2.1.113 | 1229756.3.peg.908 | -
SUCBZL: o-succinylbenzoate-CoA ligase | ATP + CoA + o-Succinylbenzoate → AMP + Diphosphate + O-Succinylbenzoyl-CoA | cytosol | 6.2.1.26 | 1229756.3.peg.1787 | -
DHNAS: 1,4-dihydroxy-2-naphthoyl-CoA synthase | H+ + O-Succinylbenzoyl-CoA → 1,4-Dihydroxy-2-naphthoyl-CoA + H2O | cytosol | - | 1229756.3.peg.1802 | -
NCOAH: 1,4-dihydroxy-2-naphthoyl-CoA hydrolase | 1,4-Dihydroxy-2-naphthoyl-CoA + H2O → CoA + 1,4-Dihydroxy-2-naphthoate + H+ | cytosol | - | 1229756.3.peg.1803 | -
NPHS: naphthoate synthase | O-Succinylbenzoyl-CoA → CoA + 1,4-Dihydroxy-2-naphthoate | cytosol | 4.1.3.36 | g.25724.CDS.1603 | -
OMPHHX3: 2-octaprenyl-6-methoxyphenol hydroxylase (anaerobic) | 2-Octaprenyl-6-methoxyphenol + 2 ATP + 3 H2O + NAD+ → 2-Octaprenyl-6-methoxy-1,4-benzoquinol + 2 ADP + 3 H+ + NADH + 2 phosphate | cytosol | - | - | -
OMBZLM: 2-Octaprenyl-6-methoxy-benzoquinol methylase | 2-Octaprenyl-6-methoxy-1,4-benzoquinol + S-Adenosyl-L-methionine → 2-Octaprenyl-3-methyl-6-methoxy- 1,4-benzoquinol + S-Adenosyl-L-homocysteine + H+ | cytosol | 2.1.1.201 | 1229756.3.peg.1786 | -
OMMBLHX3: 2-Octaprenyl-3-methyl-6-methoxy-1,4-benzoquinol hydroxylase (anaerobic) | 2-Octaprenyl-3-methyl-6-methoxy- 1,4-benzoquinol + 2 ATP + 3 H2O + NAD+ → 2-Octaprenyl-3-methyl-5-hydroxy-6-methoxy-1,4-benzoquinol + 2 ADP + 3 H+ + NADH + 2 phosphate | cytosol | - | - | -
DMQMT: 3-Dimethylubiquinonol 3-methyltransferase | 2-Octaprenyl-3-methyl-5-hydroxy-6-methoxy-1,4-benzoquinol + S-Adenosyl-L-methionine → S-Adenosyl-L-homocysteine + H+ + Ubiquinol-8 | cytosol | 2.1.1.64 | - | -
OPHHX3: 2-Octaprenylphenol hydroxylase (anaerobic) | 2-Octaprenylphenol + 2 ATP + 3 H2O + NAD+ → 2-Octaprenyl-6-hydroxyphenol + 2 ADP + 3 H+ + NADH + 2 phosphate | cytosol | - | - | -

Genes: 1229756.3.peg.1786, 1229756.3.peg.1802, 1229756.3.peg.905, 1229756.3.peg.1803, g.25724.CDS.1603, 1229756.3.peg.906, 1229756.3.peg.907, 1229756.3.peg.1787, 1229756.3.peg.908